Glycerophospholipid metabolism in an organism or community that the file does not name
Subsystem of model_PCC7942_3HPP_SER_DEL_SOLARIS (yazid-hoblos/SOLARIS), a genome-scale metabolic model of an organism or community that the file does not name. It holds 8 reactions and 5 genes.
The model file names no subsystems; reactions are grouped by the subsystem or pathway that their identifiers have in BiGG, VMH, KEGG or MetaCyc, so a group may be only a fragment of its pathway.

1. Glycerol-3-phosphate acyltransferase (C16:0), EC 2.3.1.15
   Glycerol 3-phosphate + Palmitoyl-ACP (n-C16:0ACP) => 1-hexadecanoyl-sn-glycerol 3-phosphate + Acyl carrier protein  (cytosol)
   Genes: SYNPCC7942_RS10435 and SYNPCC7942_RS07440
   MetaNetX MNXR99857

2. 1-hexadecanoyl-sn-glycerol 3-phosphate O-acyltransferase (n-C16:0), EC 2.3.1.51
   1-hexadecanoyl-sn-glycerol 3-phosphate + Palmitoyl-ACP (n-C16:0ACP) => Acyl carrier protein + 1,2-dihexadecanoyl-sn-glycerol 3-phosphate  (cytosol)
   Genes: SYNPCC7942_RS07455
   MetaNetX MNXR95561

3. Phosphatidate phosphatase (n-C16:0), EC 3.1.3.4
   H2O + 1,2-dihexadecanoyl-sn-glycerol 3-phosphate => 1,2-Diacyl-sn-glycerol (dihexadecanoyl, n-C16:0) + Phosphate  (cytosol)
   Genes: SYNPCC7942_RS04020
   MetaNetX MNXR102350

4. Diacylglycerol kinase (n-C16:0), EC 2.7.1.107
   1,2-Diacyl-sn-glycerol (dihexadecanoyl, n-C16:0) + ATP => ADP + H+ + 1,2-dihexadecanoyl-sn-glycerol 3-phosphate  (cytosol)
   Genes: SYNPCC7942_RS02045
   MetaNetX MNXR97094

5. Glycerol-3-phosphate acyltransferase (C16:1), EC 2.3.1.15
   Glycerol 3-phosphate + Cis-hexadec-9-enoyl-[acyl-carrier protein] (n-C16:1) => 1-hexadec-9-enoyl-sn-glycerol 3-phosphate + Acyl carrier protein  (cytosol)
   Genes: SYNPCC7942_RS10435 and SYNPCC7942_RS07440
   MetaNetX MNXR99859

6. 1-hexadec-7-enoyl-sn-glycerol 3-phosphate O-acyltransferase (n-C16:1), EC 2.3.1.51
   1-hexadec-9-enoyl-sn-glycerol 3-phosphate + Cis-hexadec-9-enoyl-[acyl-carrier protein] (n-C16:1) => Acyl carrier protein + 1,2-dihexadec-9-enoyl-sn-glycerol 3-phosphate  (cytosol)
   Genes: SYNPCC7942_RS07455
   MetaNetX MNXR95564

7. Phosphatidate phosphatase (n-C16:1)
   H2O + 1,2-dihexadec-9-enoyl-sn-glycerol 3-phosphate => 1,2-Diacyl-sn-glycerol (dihexadec-9-enoyl, n-C16:1) + Phosphate  (cytosol)
   Genes: SYNPCC7942_RS04020
   MetaNetX MNXR102353

8. Diacylglycerol kinase (n-C16:1)
   1,2-Diacyl-sn-glycerol (dihexadec-9-enoyl, n-C16:1) + ATP => ADP + H+ + 1,2-dihexadec-9-enoyl-sn-glycerol 3-phosphate  (cytosol)
   Genes: SYNPCC7942_RS02045
   MetaNetX MNXR97097